One subsystem of model_1 (rafaefarrukh/BSc_Thesis), a genome-scale metabolic model of an organism or community that the file does not name: 103 reactions and 86 genes.
The model file names no subsystems; reactions are grouped by the subsystem or pathway that their identifiers have in BiGG, VMH, KEGG or MetaCyc, so a group may be only a fragment of its pathway.

- 2',3'-Cyclic UMP + H2O → 3 UMP + H+ in the periplasm. 2',3'-cyclic-nucleotide phosphodiesterase (UMP) (periplasm) (EC 3.1.4.16), encoded by BHNFPM_03821.
- 3 UMP + H2O → Phosphate + Uridine in the periplasm. 3'-nucleotidase (UMP) (periplasm) (EC 3.1.3.6), encoded by BHNFPM_03821.
- 2',3'-Cyclic CMP + H2O → 3 CMP + H+ in the periplasm. 2',3'-cyclic-nucleotide phosphodiesterase (CMP) (periplasm) (EC 3.1.4.16), encoded by BHNFPM_03821.
- 3 CMP + H2O → Cytidine + Phosphate in the periplasm. 3'-nucleotidase (CMP) (periplasm) (EC 3.1.3.6), encoded by BHNFPM_03821.
- 2',3'-Cyclic AMP + H2O → 3 AMP + H+ in the periplasm. 2',3'-cyclic-nucleotide phosphodiesterase (AMP) (periplasm) (EC 3.1.4.16), encoded by BHNFPM_03821.
- 3 AMP + H2O → Adenosine + Phosphate in the periplasm. 3'-nucleotidase (AMP) (periplasm) (EC 3.1.3.6), encoded by BHNFPM_03821.
- 2',3'-Cyclic GMP + H2O → Guanosine 3 phosphate + H+ in the periplasm. 2',3'-cyclic-nucleotide phosphodiesterase (GMP) (periplasm) (EC 3.1.4.16), encoded by BHNFPM_03821.
- Guanosine 3 phosphate + H2O → Guanosine + Phosphate in the periplasm. 3'-nucleotidase (GMP) (periplasm) (EC 3.1.3.6), encoded by BHNFPM_03821.
- AMP + ATP ⇌ 2 ADP in the cytosol. Adenylate kinase (EC 2.7.4.3), encoded by BHNFPM_00177.
- ATP → CAMP + Diphosphate in the cytosol. Adenylate cyclase (EC 4.6.1.1), encoded by BHNFPM_00591 or BHNFPM_01739.
- CAMP + H2O → AMP + H+ in the cytosol. 3',5'-cyclic-nucleotide phosphodiesterase (EC 3.1.4.17, 3.1.4.53), encoded by BHNFPM_01786 or BHNFPM_04208.
- ADPribose + H2O → AMP + 2 H+ + Alpha-D-Ribose 5-phosphate in the cytosol. ADPribose diphosphatase (EC 3.6.1.13), encoded by BHNFPM_00846 or BHNFPM_01143 or BHNFPM_02365 or BHNFPM_02626 or BHNFPM_02787 or BHNFPM_03577 or BHNFPM_03995.
- 2 ATP + H+ → P1,P4-Bis(5'-adenosyl) tetraphosphate + Diphosphate in the cytosol. Ap4A synthetase (EC 2.7.7), encoded by BHNFPM_00518.
- P1,P4-Bis(5'-adenosyl) tetraphosphate + H2O → 2 ADP + 2 H+ in the cytosol. Ap4A hydrolase (EC 3.6.1.41), encoded by BHNFPM_00717 or BHNFPM_01076 or BHNFPM_02448.
- ATP + H2O + H+ → ITP + Ammonium in the cytosol. ATP amine hydrolysis (spontaneous) (EC 3.5.4.17, 3.5.4.18), spontaneous (no gene).
- H2O + ITP → H+ + IDP + Phosphate in the cytosol. Nucleoside-triphosphatase (ITP) (EC 3.6.1.5), encoded by BHNFPM_02615 or BHNFPM_03287.
- H2O + ITP → H+ + IMP + Diphosphate in the cytosol. Nucleoside triphosphate pyrophosphorylase (itp) (EC 3.6.1.-, 3.6.1.8, 3.6.1.9), encoded by BHNFPM_00077 or BHNFPM_03150.
- ATP + CMP ⇌ ADP + CDP in the cytosol. Cytidylate kinase (CMP) (EC 2.7.4.14, 2.7.4.25), encoded by BHNFPM_02731.
- CDP + H2O → CMP + H+ + Phosphate in the cytosol. CDP phosphohydrolase (EC 3.6.1.5, 3.6.1.6), encoded by BHNFPM_00294.
- ATP + CDP ⇌ ADP + CTP in the cytosol. Nucleoside-diphosphate kinase (ATP:CDP) (EC 2.7.4.6), encoded by BHNFPM_02712.
- CTP + H2O → CDP + H+ + Phosphate in the cytosol. Nucleoside-triphosphatase (CTP) (EC 3.6.1.15, 3.6.1.5), encoded by BHNFPM_02615 or BHNFPM_03151.
- CDP + Reduced thioredoxin → DCDP + H2O + Oxidized thioredoxin in the cytosol. Ribonucleoside-diphosphate reductase (CDP) (EC 1.17.4.1), encoded by BHNFPM_01777 or BHNFPM_01778 or BHNFPM_02872 or BHNFPM_03281 or BHNFPM_03506 or (BHNFPM_03532 and BHNFPM_01777).
- ATP + DCMP ⇌ ADP + DCDP in the cytosol. Cytidylate kinase (dCMP) (EC 2.7.4.13, 2.7.4.14, 2.7.4.25), encoded by BHNFPM_02731.
- ATP + DCDP ⇌ ADP + DCTP in the cytosol. Nucleoside-diphosphate kinase (ATP:dCDP) (EC 2.7.4.6), encoded by BHNFPM_02712.
- DCTP + H2O → DCMP + H+ + Diphosphate in the cytosol. Nucleoside triphosphate pyrophosphorylase (dctp) (EC 3.6.1.12, 3.6.1.65, 3.6.1.9), encoded by BHNFPM_00077 or BHNFPM_00763 or BHNFPM_01143 or BHNFPM_01166 or BHNFPM_02693 or BHNFPM_03723.
- DCMP + H2O → Deoxycytidine + Phosphate in the cytosol. 5'-nucleotidase (dCMP) (EC 3.1.3.5, 3.1.3.89), encoded by BHNFPM_03750 or BHNFPM_03821.
- Deoxycytidine + H2O + H+ → Deoxyuridine + Ammonium in the cytosol. Deoxycytidine deaminase (EC 3.5.4.5), encoded by BHNFPM_00220 or BHNFPM_02970.
- ATP + Deoxyuridine → ADP + DUMP + H+ in the cytosol. Deoxyuridine kinase (ATP:Deoxyuridine) (EC 2.7.1.145, 2.7.1.21), encoded by BHNFPM_04170.
- DUMP + H2O → Deoxyuridine + Phosphate in the cytosol. 5'-nucleotidase (dUMP) (EC 3.1.3.5, 3.1.3.89), encoded by BHNFPM_02282 or BHNFPM_02446 or BHNFPM_02797 or BHNFPM_03750 or BHNFPM_03821.
- Deoxyuridine + Phosphate ⇌ 2-Deoxy-D-ribose 1-phosphate + Uracil in the cytosol. Deoxyuridine phosphorylase (EC 2.4.2.1, 2.4.2.2, 2.4.2.3, 2.4.2.4), encoded by BHNFPM_02780.
- Deoxyadenosine + Phosphate ⇌ 2-Deoxy-D-ribose 1-phosphate + Adenine in the cytosol. Purine-nucleoside phosphorylase (Deoxyadenosine) (EC 2.4.2.1), encoded by BHNFPM_02595 or BHNFPM_02781.
- Deoxyguanosine + Phosphate ⇌ 2-Deoxy-D-ribose 1-phosphate + Guanine in the cytosol. Purine-nucleoside phosphorylase (Deoxyguanosine) (EC 2.4.2.1, 2.4.2.4), encoded by BHNFPM_02595 or BHNFPM_02781.
- Deoxyinosine + Phosphate ⇌ 2-Deoxy-D-ribose 1-phosphate + Hypoxanthine in the cytosol. Purine-nucleoside phosphorylase (Deoxyinosine) (EC 2.4.2.1, 2.4.2.4), encoded by BHNFPM_02595 or BHNFPM_02781.
- Phosphate + Thymidine ⇌ 2-Deoxy-D-ribose 1-phosphate + Thymine in the cytosol. Thymidine phosphorylase (EC 2.4.2.2, 2.4.2.4), encoded by BHNFPM_02780.
- Hypoxanthine + 5-Phospho-alpha-D-ribose 1-diphosphate → IMP + Diphosphate in the cytosol. Hypoxanthine phosphoribosyltransferase (Hypoxanthine) (EC 2.4.2.8), encoded by BHNFPM_00089.
- Inosine + Phosphate ⇌ Hypoxanthine + Alpha-D-Ribose 1-phosphate in the cytosol. Purine-nucleoside phosphorylase (Inosine) (EC 2.4.2.1, 2.4.2.15), encoded by BHNFPM_02595 or BHNFPM_02781.
- Adenosine + Phosphate ⇌ Adenine + Alpha-D-Ribose 1-phosphate in the cytosol. Purine-nucleoside phosphorylase (Adenosine) (EC 2.4.2.1), encoded by BHNFPM_00745 or BHNFPM_02595 or BHNFPM_02781.
- Adenine + H2O + H+ → Hypoxanthine + Ammonium in the cytosol. Adenine deaminase (EC 3.5.4.2), encoded by BHNFPM_00434 or BHNFPM_00576 or BHNFPM_01434.
- Adenine + 5-Phospho-alpha-D-ribose 1-diphosphate → AMP + Diphosphate in the cytosol. Adenine phosphoribosyltransferase (EC 2.4.2.7, 2.4.2.8), encoded by BHNFPM_00066 or BHNFPM_03069.
- Guanosine + Phosphate ⇌ Guanine + Alpha-D-Ribose 1-phosphate in the cytosol. Purine-nucleoside phosphorylase (Guanosine) (EC 2.4.2.1, 2.4.2.15), encoded by BHNFPM_02595 or BHNFPM_02781.
- Guanine + 5-Phospho-alpha-D-ribose 1-diphosphate → GMP + Diphosphate in the cytosol. Guanine phosphoribosyltransferase (EC 2.4.2.22, 2.4.2.7, 2.4.2.8), encoded by BHNFPM_00089.
- ATP + GMP ⇌ ADP + GDP in the cytosol. Guanylate kinase (GMP:ATP) (EC 2.7.4.8), encoded by BHNFPM_01976.
- GMP + H2O → Guanosine + Phosphate in the cytosol. 5'-nucleotidase (GMP) (EC 3.1.3.5), encoded by BHNFPM_03821 or BHNFPM_03846.
- Phosphate + Xanthosine ⇌ Alpha-D-Ribose 1-phosphate + Xanthine in the cytosol. Purine-nucleoside phosphorylase (Xanthosine) (EC 2.4.2.-, 2.4.2.1), encoded by BHNFPM_02595 or BHNFPM_02781.
- Phosphate + Uridine ⇌ Alpha-D-Ribose 1-phosphate + Uracil in the cytosol. Pyrimidine-nucleoside phosphorylase (uracil) (EC 2.4.2.2, 2.4.2.3), encoded by BHNFPM_02780.
- 5-Phospho-alpha-D-ribose 1-diphosphate + Uracil → Diphosphate + UMP in the cytosol. Uracil phosphoribosyltransferase (EC 2.4.2.9), encoded by BHNFPM_01962 or BHNFPM_04140.
- H2O + UMP → Phosphate + Uridine in the cytosol. 5'-nucleotidase (UMP) (EC 3.1.3.5), encoded by BHNFPM_02282 or BHNFPM_02446 or BHNFPM_02797 or BHNFPM_03821 or BHNFPM_03846.
- ATP + Uridine → ADP + H+ + UMP in the cytosol. Uridine kinase  ATPUridine (EC 2.7.1.213, 2.7.1.48), encoded by BHNFPM_02397 or BHNFPM_03035.
- ATP + UMP ⇌ ADP + UDP in the cytosol. UMP kinase (EC 2.7.4.14, 2.7.4.22, 2.7.4.4), encoded by BHNFPM_02059 or BHNFPM_02731.
- GTP + Uridine → GDP + H+ + UMP in the cytosol. Uridine kinase (GTP:Uridine) (EC 2.7.1.48), encoded by BHNFPM_02397 or BHNFPM_03035.
- 5-Phospho-alpha-D-ribose 1-diphosphate + Xanthine → Diphosphate + Xanthosine 5'-phosphate in the cytosol. Xanthine phosphoribosyltransferase (EC 2.4.2.22, 2.4.2.8), encoded by BHNFPM_02409.
- H2O + Xanthosine 5'-phosphate → Phosphate + Xanthosine in the cytosol. 5'-nucleotidase (XMP) (EC 3.1.3.5), encoded by BHNFPM_03821.
- H2O + Xanthosine → D-Ribose + Xanthine in the cytosol. Xanthosine hydrolase (EC 3.2.2.1), encoded by BHNFPM_00572 or BHNFPM_01772.
- DUMP + 5,10-Methylenetetrahydrofolate → 7,8-Dihydrofolate + DTMP in the cytosol. Thymidylate synthase (EC 2.1.1.45), encoded by BHNFPM_02625.
- ATP + DTMP ⇌ ADP + DTDP in the cytosol. DTMP kinase (EC 2.7.4.12, 2.7.4.13, 2.7.4.9), encoded by BHNFPM_00048.
- ATP + DTDP ⇌ ADP + DTTP in the cytosol. Nucleoside-diphosphate kinase (ATP:dTDP) (EC 2.7.4.6), encoded by BHNFPM_02712.
- DTTP + H2O → DTMP + H+ + Diphosphate in the cytosol. Nucleoside triphosphate pyrophosphorylase (dttp) (EC 3.6.1.19, 3.6.1.9), encoded by BHNFPM_00077 or BHNFPM_00763 or BHNFPM_02693 or BHNFPM_03109.
- DTMP + H2O → Phosphate + Thymidine in the cytosol. 5'-nucleotidase (dTMP) (EC 3.1.3.35, 3.1.3.5, 3.1.3.89), encoded by BHNFPM_02282 or BHNFPM_02446 or BHNFPM_02797 or BHNFPM_03750 or BHNFPM_03821.
- ATP + Thymidine → ADP + DTMP + H+ in the cytosol. Thymidine kinase (ATP:thymidine) (EC 2.7.1.145, 2.7.1.21), encoded by BHNFPM_04170.
- ATP + DUMP ⇌ ADP + DUDP in the cytosol. Uridylate kinase (dUMP) (EC 2.7.4.13, 2.7.4.4, 2.7.4.9), encoded by BHNFPM_02059.
- ATP + DUDP ⇌ ADP + DUTP in the cytosol. Nucleoside-diphosphate kinase (ATP:dUDP) (EC 2.7.4.6), encoded by BHNFPM_02712.
- DUTP + H2O → DUMP + H+ + Diphosphate in the cytosol. DUTP diphosphatase (EC 3.6.1.-, 3.6.1.23, 3.6.1.9), encoded by BHNFPM_00763.
- CTP + H2O → CMP + H+ + Diphosphate in the cytosol. Nucleoside triphosphate pyrophosphorylase (ctp) (EC 3.6.1.65, 3.6.1.8, 3.6.1.9), encoded by BHNFPM_00077 or BHNFPM_01143 or BHNFPM_01166 or BHNFPM_02693 or BHNFPM_03723.
- CTP + Reduced thioredoxin → DCTP + H2O + Oxidized thioredoxin in the cytosol. Ribonucleoside triphosphate reductase  CTP (EC 1.17.4.2), encoded by BHNFPM_03532.
- 2 GTP → Cyclic diguanosine monophosphate + 2 Diphosphate in the cytosol. Diguanylate cyclase, encoded by BHNFPM_00292 or BHNFPM_03122 or BHNFPM_03206 or BHNFPM_03255 or BHNFPM_03713 or BHNFPM_03718 or BHNFPM_03876 or BHNFPM_04178 or BHNFPM_04395.
- GTP + H2O + H+ → Ammonium + XTP in the cytosol. GTP amine hydrolysis (spontaneous), spontaneous (no gene).
- H2O + XTP → H+ + Diphosphate + Xanthosine 5'-phosphate in the cytosol. Nucleoside triphosphate pyrophosphorylase (xtp) (EC 3.6.1.-, 3.6.1.66), encoded by BHNFPM_03150.
- GTP → 3',5'-Cyclic GMP + Diphosphate in the cytosol. Guanylate cyclase (EC 4.6.1.1, 4.6.1.2), encoded by BHNFPM_00400 or BHNFPM_04395 or BHNFPM_04438.
- 3',5'-Cyclic GMP + H2O → GMP + H+ in the cytosol. 3',5'-cyclic-nucleotide phosphodiesterase (EC 3.1.4.17, 3.1.4.35), encoded by BHNFPM_00292 or BHNFPM_04208 or BHNFPM_04395.
- H2O + Inosine → Hypoxanthine + D-Ribose in the cytosol. Inosine hydrolase (EC 3.2.2.1, 3.2.2.2, 3.2.2.8), encoded by BHNFPM_00572 or BHNFPM_01772.
- 5-Phosphoguanylyl(3->5)guanosine + H2O → 2 GMP + H+ in the cytosol. Linear diguanylate phosphodiesterase, no gene assigned.
- GDP + H2O → GMP + H+ + Phosphate in the cytosol. Nucleoside diphosphatase  GDP (EC 3.6.1.42, 3.6.1.5, 3.6.1.6), encoded by BHNFPM_00294 or BHNFPM_01143.
- H2O + UDP → H+ + Phosphate + UMP in the cytosol. Nucleoside diphosphatase  UDP (EC 3.1.3.2, 3.6.1.5, 3.6.1.6, 3.6.1.9), encoded by BHNFPM_00294.
- ATP + GDP ⇌ ADP + GTP in the cytosol. Nucleoside-diphosphate kinase (ATP:GDP) (EC 2.7.4.6), encoded by BHNFPM_02712.
- ATP + UDP ⇌ ADP + UTP in the cytosol. Nucleoside-diphosphate kinase (ATP:UDP) (EC 2.7.4.6), encoded by BHNFPM_02712.
- H2O + UTP → H+ + Diphosphate + UMP in the cytosol. Nucleoside triphosphate pyrophosphorylase (utp) (EC 3.6.1.8, 3.6.1.9), encoded by BHNFPM_00077 or BHNFPM_02693 or BHNFPM_03109.
- Reduced thioredoxin + UTP → DUTP + H2O + Oxidized thioredoxin in the cytosol. Ribonucleoside triphosphate reductase  UTP (EC 1.17.4.2), encoded by BHNFPM_03532.
- ATP + H+ + Nicotinate D-ribonucleotide ⇌ Deamino-NAD+ + Diphosphate in the cytosol. Nicotinate-nucleotide adenylyltransferase (EC 2.7.7.1, 2.7.7.18), encoded by BHNFPM_03009.
- CMP + H2O → Cytidine + Phosphate in the cytosol. 5'-nucleotidase (CMP) (EC 3.1.3.5, 3.1.3.91), encoded by BHNFPM_03821 or BHNFPM_03846.
- Cytidine + H2O + H+ → Ammonium + Uridine in the cytosol. Cytidine deaminase (EC 3.5.4.5), encoded by BHNFPM_00220 or BHNFPM_00753 or BHNFPM_02970.
- ATP + Cytidine → ADP + CMP + H+ in the cytosol. ATP:cytidine 5'-phosphotransferase (EC 2.7.1.213, 2.7.1.48), encoded by BHNFPM_03035.
- Cytidine + GTP → CMP + GDP + H+ in the cytosol. Cytidine kinase (GTP) (EC 2.7.1.213, 2.7.1.48), encoded by BHNFPM_02397 or BHNFPM_03035.
- AMP + H2O → Adenosine + Phosphate in the cytosol. 5'-nucleotidase (AMP) (EC 3.1.3.5), encoded by BHNFPM_03821 or BHNFPM_03846.
- Adenosine + ATP → ADP + AMP + H+ in the cytosol. Adenosine kinase (EC 2.7.1.20, 2.7.1.74), encoded by BHNFPM_00026.
- GTP + H2O → GDP + H+ + Phosphate in the cytosol. Nucleoside-triphosphatase (GTP) (EC 3.6.1.15, 3.6.1.5, 3.6.5.1, 3.6.5.2, 3.6.5.3, 3.6.5.4, 3.6.5.5, 3.6.5.6), encoded by BHNFPM_00154 or BHNFPM_00155 or BHNFPM_01370 or BHNFPM_01785 or BHNFPM_02071 or BHNFPM_02590 or (BHNFPM_00154 and BHNFPM_02615 and BHNFPM_02825).
- GTP + H2O → GMP + H+ + Diphosphate in the cytosol. Nucleoside triphosphate pyrophosphorylase (gtp) (EC 3.6.1.-, 3.6.1.8, 3.6.1.9), encoded by BHNFPM_00077 or BHNFPM_01143 or BHNFPM_01778 or BHNFPM_02626 or BHNFPM_02693.
- ATP + H2O → AMP + H+ + Diphosphate in the cytosol. Nucleoside triphosphate pyrophosphorylase (atp) (EC 3.6.1.8, 3.6.1.9), encoded by BHNFPM_00077 or BHNFPM_02693.
- ADP + Reduced thioredoxin → DADP + H2O + Oxidized thioredoxin in the cytosol. Ribonucleoside-diphosphate reductase (ADP) (EC 1.17.4.1), encoded by BHNFPM_01777 or BHNFPM_01778 or BHNFPM_02872 or BHNFPM_03281 or BHNFPM_03506 or (BHNFPM_03532 and BHNFPM_01777).
- ATP + DAMP ⇌ ADP + DADP in the cytosol. Deoxyadenylate kinase (EC 2.7.4.11, 2.7.4.13, 2.7.4.3), encoded by BHNFPM_00177.
- ATP + DADP ⇌ ADP + DATP in the cytosol. Nucleoside-diphosphate kinase (ATP:dADP) (EC 2.7.4.6), encoded by BHNFPM_02712.
- DATP + H2O + H+ → DITP(4-) + Ammonium in the cytosol. DATP amine hydrolysis (spontaneous), spontaneous (no gene).
- DITP(4-) + H2O → DIMP C10H12N4O7P + H+ + Diphosphate in the cytosol. Nucleoside triphosphate pyrophosphorylase (ditp) (EC 3.6.1.-, 3.6.1.66), encoded by BHNFPM_00077 or BHNFPM_03150.
- DIMP C10H12N4O7P + H2O → Deoxyinosine + Phosphate in the cytosol. 5'-nucleotidase (dIMP), encoded by BHNFPM_03750.
- DATP + H2O → DAMP + H+ + Diphosphate in the cytosol. Nucleoside triphosphate pyrophosphorylase (datp) (EC 3.6.1.19, 3.6.1.9), encoded by BHNFPM_00077 or BHNFPM_02693.
- DAMP + H2O → Deoxyadenosine + Phosphate in the cytosol. 5'-nucleotidase (dAMP) (EC 3.1.3.5, 3.1.3.89), encoded by BHNFPM_03750 or BHNFPM_03821.
- GDP + Reduced thioredoxin → DGDP + H2O + Oxidized thioredoxin in the cytosol. Ribonucleoside-diphosphate reductase (GDP) (EC 1.17.4.1), encoded by BHNFPM_01777 or BHNFPM_01778 or BHNFPM_02872 or BHNFPM_03281 or BHNFPM_03506 or (BHNFPM_03532 and BHNFPM_01777).
- ATP + DGMP ⇌ ADP + DGDP in the cytosol. Deoxyguanylate kinase (dGMP:ATP) (EC 2.7.4.12, 2.7.4.13, 2.7.4.8), encoded by BHNFPM_01976.
- ATP + DGDP ⇌ ADP + DGTP in the cytosol. Nucleoside-diphosphate kinase (ATP:dGDP) (EC 2.7.4.6), encoded by BHNFPM_02712.
- DGTP + H2O → DGMP + H+ + Diphosphate in the cytosol. Nucleoside triphosphate pyrophosphorylase (dgtp) (EC 3.6.1.-, 3.6.1.19, 3.6.1.9), encoded by BHNFPM_00077 or BHNFPM_01143 or BHNFPM_02626 or BHNFPM_02693.
- DGMP + H2O → Deoxyguanosine + Phosphate in the cytosol. 5'-nucleotidase (dGMP) (EC 3.1.3.5, 3.1.3.89), encoded by BHNFPM_03750 or BHNFPM_03821.
- Reduced thioredoxin + UDP → DUDP + H2O + Oxidized thioredoxin in the cytosol. Ribonucleoside-diphosphate reductase (UDP) (EC 1.17.4.1), encoded by BHNFPM_01777 or BHNFPM_01778 or BHNFPM_02872 or BHNFPM_03281 or (BHNFPM_03506 and BHNFPM_03532).
- ATP + Reduced thioredoxin → DATP + H2O + Oxidized thioredoxin in the cytosol. Ribonucleoside triphosphate reductase  ATP (EC 1.17.4.2), encoded by BHNFPM_03532.
- GTP + Reduced thioredoxin → DGTP + H2O + Oxidized thioredoxin in the cytosol. Ribonucleoside triphosphate reductase  GTP (EC 1.17.4.2), encoded by BHNFPM_03532.

Genes: BHNFPM_03821, BHNFPM_00434, BHNFPM_00576, BHNFPM_01434, BHNFPM_00177, BHNFPM_00591, BHNFPM_01739, BHNFPM_00026, BHNFPM_00846, BHNFPM_01143, BHNFPM_02365, BHNFPM_02626, BHNFPM_02787, BHNFPM_03577, BHNFPM_03995, BHNFPM_00066, BHNFPM_03069, BHNFPM_00717, BHNFPM_01076, BHNFPM_02448, BHNFPM_00518, BHNFPM_00294, BHNFPM_00220, BHNFPM_00753, BHNFPM_02970, BHNFPM_03035, BHNFPM_02397, BHNFPM_02731, BHNFPM_01976, BHNFPM_00292, BHNFPM_03122, BHNFPM_03206, BHNFPM_03255, BHNFPM_03713, BHNFPM_03718, BHNFPM_03876, BHNFPM_04178, BHNFPM_04395, BHNFPM_00048, BHNFPM_04170, BHNFPM_02780, BHNFPM_00763, BHNFPM_00400, BHNFPM_04438, BHNFPM_00089, BHNFPM_00572, BHNFPM_01772, BHNFPM_02712, BHNFPM_03009, BHNFPM_02282, BHNFPM_02446, BHNFPM_02797, BHNFPM_03750, BHNFPM_03846, BHNFPM_02615, BHNFPM_03287, BHNFPM_00154, BHNFPM_00155, BHNFPM_01370, BHNFPM_01785, BHNFPM_02071, BHNFPM_02590, BHNFPM_02825, BHNFPM_03151, BHNFPM_00077, BHNFPM_02693, BHNFPM_03150, BHNFPM_01778, BHNFPM_01166, BHNFPM_03723, BHNFPM_03109, BHNFPM_01786, BHNFPM_04208, BHNFPM_00745, BHNFPM_02595, BHNFPM_02781, BHNFPM_01777, BHNFPM_02872, BHNFPM_03281, BHNFPM_03506, BHNFPM_03532, BHNFPM_02625, BHNFPM_02059, BHNFPM_01962, BHNFPM_04140, BHNFPM_02409

Subsystem: Nucleotide Salvage Pathway